Cysteine Metabolism in an organism or community that the file does not name
Subsystem of JX_bin_13_pep (JianfengLiu1/Biohydrogen_GEMs_iMeta), a genome-scale metabolic model of an organism or community that the file does not name. It holds 5 reactions and 5 genes.
The model file names no subsystems; reactions are grouped by the subsystem or pathway that their identifiers have in BiGG, VMH, KEGG or MetaCyc, so a group may be only a fragment of its pathway.

1. Serine O-acetyltransferase, EC 2.3.1.30
   Acetyl-CoA + L-Serine ⇌ O-Acetyl-L-serine + Coenzyme A  (cytosol)
   Genes: JX_bin_13_GM000648

2. Cysteine synthase  Thiosulfate, EC 2.5.1.47, 2.5.1.49, 4.2.99.8
   O-Acetyl-L-serine + Reduced thioredoxin + Thiosulfate → Acetate + L-Cysteine + H+ + Sulfite + Oxidized thioredoxin  (cytosol)
   Genes: JX_bin_13_GM000004

3. Cysteine Desulfhydrase, EC 4.4.1.1, 4.4.1.28, 4.4.1.8
   L-Cysteine + H2O → Hydrogen sulfide + Ammonium + Pyruvate  (cytosol)
   Genes: JX_bin_13_GM000358

4. Cysteine synthase, EC 2.5.1.47, 2.5.1.65
   O-Acetyl-L-serine + Hydrogen sulfide → Acetate + L-Cysteine + H+  (cytosol)
   Genes: JX_bin_13_GM000004 or JX_bin_13_GM000357 or JX_bin_13_GM000997

5. Cysteine synthase, EC 2.5.1.47, 2.5.1.65
   O-Acetyl-L-serine + Hydrogen sulfide → Acetate + L-Cysteine + H+  (cytosol)
   Genes: JX_bin_13_GM000004